1496.2357.PATRIC.KEGGprot.bhi (csbl/cdifficile_diet_interactions): Glyoxylate and dicarboxylate metabolism
Organism: an organism or community that the file does not name
9 reactions and 18 genes.
The model file names no subsystems; reactions are grouped by the subsystem or pathway that their identifiers have in BiGG, VMH, KEGG or MetaCyc, so a group may be only a fragment of its pathway.
The model names genes by KEGG entries, such as cdf:CD630_07230. These are probably homologs, not this organism's own genes.

- Glycine + Tetrahydrofolate + NAD ⇌ 5-10-Methylenetetrahydrofolate + NADH + CO2 + NH3 in the cytosol. Aminomethyltransferase (EC 1.4.4.2, 1.8.1.4, 2.1.2.10), encoded by cdf:CD630_07230 or cdc:CD196_1581 or cdf:CD630_07290 or cdc:CD196_0040 or cdc:CD196_1580.
- NADP + Glycerate ⇌ Tartronate semialdehyde + NADPH + H+ in the cytosol. (R)-Glycerate:NADP+ oxidoreductase (EC 1.1.1.60), encoded by cdc:CD196_2655.
- NAD + Glycerate ⇌ NADH + H+ + Tartronate semialdehyde in the cytosol. 2-Hydroxy-3-Oxopropionate Reductase (EC 1.1.1.60), encoded by cdc:CD196_2655.
- 2 H2O2 → 2 H2O + O2 in the cytosol. CAT (EC 1.11.1.21, 1.11.1.6), encoded by rsa:RSal33209_0845.
- 4-Hydroxy-2-oxoglutarate ⇌ Pyruvate + Glyoxalate in the cytosol. 2-Keto-4-Hydroxyglutaric Aldolase (EC 4.1.3.16, 4.1.3.42), encoded by cdf:CD630_36260.
- Oxalate + H+ → CO2 + Formate in the cytosol. Oxalate Decarboxylase (EC 4.1.1.2), encoded by bbar:RHAL1_03023.
- NAD + Formate → NADH + CO2 in the cytosol. Nad+ Oxidoreductase (EC 1.17.1.9, 1.2.1.2), encoded by tos:Theos_1375 or chv:CHELV3228_0140 or laqu:R2C4_16760 or soh:D1869_01445 or colw:A3Q33_18170.
- 2-Phosphoglycolate + H2O → Phosphate + Glycolate in the cytosol. Phosphoglycolate Phosphatase, Glyoxysomal (EC 3.1.3.18), encoded by cdf:CD630_25730 or cdc:CD196_3397.
- Glycolate + O2 → H2O2 + Glyoxalate in the cytosol. (S)-2-Hydroxy-Acid Oxidase (EC 1.1.3.15), encoded by cdf:CD630_11730 or bts:Btus_1991.